A KEGG organism pathway
Organism: Cutibacterium acnes TypeIA2 P.acn33 (Prokaryotes > Bacteria > Actinomycetota > Cutibacterium)
Projected from a reference pathway through KEGG orthologs, so not all of it need apply to this organism.

## Reactions
2-Oxo-3-hydroxy-4-phosphobutanoate <=> O-Phospho-4-hydroxy-L-threonine. O-Phospho-4-hydroxy-L-threonine + 2-Oxoglutarate <=> 2-Oxo-3-hydroxy-4-phosphobutanoate + L-Glutamate (R05085, EC 2.6.1.52). Catalysed by phosphoserine aminotransferase: TIA2EST2_02325.
D-Ribose 5-phosphate + D-Glyceraldehyde 3-phosphate + L-Glutamine => Pyridoxal phosphate. D-Ribose 5-phosphate + D-Glyceraldehyde 3-phosphate + L-Glutamine <=> Pyridoxal phosphate + L-Glutamate + 3 H2O + Orthophosphate (R10089, EC 4.3.3.6). Catalysed by pyridoxal 5'-phosphate synthase pdxS subunit: TIA2EST2_04720; pyridoxal 5'-phosphate synthase pdxT subunit: TIA2EST2_04725.
O-Phospho-4-hydroxy-L-threonine => 4-Hydroxy-L-threonine. O-Phospho-4-hydroxy-L-threonine + H2O <=> 4-Hydroxy-L-threonine + Orthophosphate (R05086, EC 4.2.3.1). Catalysed by threonine synthase: TIA2EST2_06160.
Pyridoxine <=> Pyridoxal. Pyridoxine + NADP+ <=> Pyridoxal + NADPH + H+ (R01708, EC 1.1.1.65). Catalysed by pyridoxine 4-dehydrogenase: TIA2EST2_02705.
Pyridoxal => Pyridoxal phosphate. ATP + Pyridoxal <=> ADP + Pyridoxal phosphate (R00174, EC 2.7.1.35). Catalysed by pyridoxine kinase: TIA2EST2_08335, TIA2EST2_06005.
Pyridoxine => Pyridoxine phosphate. ATP + Pyridoxine <=> ADP + Pyridoxine phosphate (R01909, EC 2.7.1.35). Catalysed by pyridoxine kinase: TIA2EST2_08335, TIA2EST2_06005.
Pyridoxamine => Pyridoxamine phosphate. ATP + Pyridoxamine <=> ADP + Pyridoxamine phosphate (R02493, EC 2.7.1.35). Catalysed by pyridoxine kinase: TIA2EST2_08335, TIA2EST2_06005.

Name of this pathway: Vitamin B6 metabolism - Cutibacterium acnes TypeIA2 P.acn33
KEGG pathway paz00750
Class: Metabolism > Metabolism of cofactors and vitamins

## Modules complete in this genome
Pyridoxal phosphate biosynthesis, R5P + glyceraldehyde-3P + glutamine => pyridoxal-P (M00916)
